De Novo Triacylglycerol Biosynthesis TG(18:2(9Z,12Z)/22:0/20:2(11Z,14Z)) (SMP0159549)

Organism: Bos taurus
Category: Metabolite Pathway / Metabolic
Propagated by homology from SMP0033281

Description:
A triglyceride (TG, triacylglycerol, TAG, or triacylglyceride) is an ester derived from glycerol and three fatty acids. Triglycerides are the main constituents of body fat in humans and other animals, as well as vegetable fat. They are also present in the blood to enable the bidirectional transference of adipose fat and blood glucose from the liver, and are a major component of human skin oils. (Wikipedia) De novo biosynthesis of triglycerides is also known as the phosphatidic acid pathway, and it is mainly associated with the liver and adipose tissue. All membrane-localized enzymes are coloured dark green in the image. First, dihydroxyacetone phosphate (or glycerone phosphate) from glycolysis is used by the cytosolic enzyme glycerol-3-phosphate dehydrogenase [NAD(+)] to synthesize sn-glycerol 3-phosphate. Second, the mitochondrial outer membrane enzyme glycerol-3-phosphate acyltransferase esterifies an acyl-group to the sn-1 position of sn-glycerol 3-phosphate to form 1-acyl-sn-glycerol 3-phosphate (lysophosphatidic acid or LPA). The next three steps are localized to the endoplasmic reticulum membrane. The enzyme 1-acyl-sn-glycerol-3-phosphate acyltransferase converts LPA into phosphatidic acid (1,2-diacyl-sn-glycerol 3-phosphate) by esterifying an acyl-group to the sn-2 position of the glycerol backbone. Next, magnesium-dependent phosphatidate phosphatase catalyzes the conversion of phosphatidic acid into diacylglycerol. Last, the enzyme diacylglycerol O-acyltransferase synthesizes triacylglycerol from diacylglycerol and a fatty acyl-CoA.

Reactions among these elements:
1. Dihydroxyacetone phosphate + NADH => Glycerol 3-phosphate + NAD; catalyst: Glycerol-3-phosphate dehydrogenase [NAD(+)], cytoplasmic (GPD1)
2. Linoleoyl-CoA + Glycerol 3-phosphate => Coenzyme A + LysoPA(18:2(9Z,12Z)/0:0); catalyst: Glycerol-3-phosphate acyltransferase (GNPAT), glycerol-3-phosphate acyltransferase
3. LysoPA(18:2(9Z,12Z)/0:0) + Docosanoyl-CoA => Coenzyme A + PA(18:2(9Z,12Z)/22:0); catalyst: 1-Acyl-sn-glycerol-3-phosphate acyltransferase (AGPAT1)
4. PA(18:2(9Z,12Z)/22:0) + Water => DG(18:2(9Z,12Z)/22:0/0:0) + Phosphate; catalyst: Phosphatidate phosphatase
5. DG(18:2(9Z,12Z)/22:0/0:0) + Eicosadienoyl-CoA => TG(18:2(9Z,12Z)/22:0/20:2(11Z,14Z)) + Coenzyme A; catalyst: Diacylglycerol O-acyltransferase

Proteins:
Glycerol-3-phosphate dehydrogenase [NAD(+)], cytoplasmic (GPD1, Q5EA88)

Metabolites:
Coenzyme A; DG(18:2(9Z,12Z)/22:0/0:0); Dihydroxyacetone phosphate; Docosanoyl-CoA; Eicosadienoyl-CoA; Glycerol 3-phosphate; Hydrogen Ion; Linoleoyl-CoA; LysoPA(18:2(9Z,12Z)/0:0); NAD; NADH; PA(18:2(9Z,12Z)/22:0); Phosphate; TG(18:2(9Z,12Z)/22:0/20:2(11Z,14Z)); Water

References:
PMID 16305752, PMID 16276094, PMID 11860120, PMID 19393038, PMID 11827942, PMID 12077321